# Taurine and hypotaurine metabolism - Cupriavidus sp. EM10
KEGG pathway cupe00430
Organism: Cupriavidus sp. EM10 (Prokaryotes > Bacteria > Betaproteobacteria > Cupriavidus)
Derived from the reference map by orthology, which does not show that the pathway is active here.
Only part of this genome's gene assignments is listed here.
Class: Metabolism > Metabolism of other amino acids

Reactions:
Acetyl-CoA <=> Acetyl phosphate. Acetyl-CoA + Orthophosphate <=> CoA + Acetyl phosphate (R00230, EC 2.3.1.8). Catalysed by phosphate acetyltransferase: KLP38_02865.
L-Cysteate => Taurine. L-Cysteate <=> Taurine + CO2 (R01682, EC 4.1.1.15). Catalysed by glutamate decarboxylase: panP (KLP38_02375).
Sulfoacetaldehyde => Acetyl phosphate + Sulfite. Sulfoacetaldehyde + Orthophosphate <=> Acetyl phosphate + Sulfite (R05651, EC 2.3.3.15). Catalysed by sulfoacetaldehyde acetyltransferase: xsc (KLP38_27340).
3-Sulfino-L-alanine => Hypotaurine. 3-Sulfino-L-alanine <=> Hypotaurine + CO2 (R02466, EC 4.1.1.15). Catalysed by glutamate decarboxylase: panP.

Modules complete in this genome:
Phosphate acetyltransferase-acetate kinase pathway, acetyl-CoA => acetate (M00579)
